Novobiocin biosynthesis - Haemophilus influenzae F3047 (nontypeable)
KEGG pathway hil00401
Organism: Haemophilus influenzae F3047 (nontypeable) (Prokaryotes > Bacteria > other Gammaproteobacteria > Haemophilus)
Genes are placed on KEGG's reference pathway by orthology. The organism may not use every step.
Class: Metabolism > Biosynthesis of other secondary metabolites

Reactions:
L-Tyrosine <=> 3-(4-Hydroxyphenyl)pyruvate. L-Tyrosine + 2-Oxoglutarate <=> 3-(4-Hydroxyphenyl)pyruvate + L-Glutamate (R00734, EC 2.6.1.1, 2.6.1.9). Catalysed by aspartate aminotransferase: HICON_00520; histidinol-phosphate aminotransferase: HICON_09440, HICON_01280.
Prephenate => 3-(4-Hydroxyphenyl)pyruvate. Prephenate + NAD+ <=> 3-(4-Hydroxyphenyl)pyruvate + CO2 + NADH + H+ (R01728, EC 1.3.1.12). Catalysed by chorismate mutase / prephenate dehydrogenase: HICON_18030.

Compounds on the reference map, across all species:
L-Tyrosine; L-Proline; Prephenate; 3-(4-Hydroxyphenyl)pyruvate; Coumermycin A1; Novobiocin; Clorobiocin; 3-Dimethylallyl-4-hydroxyphenylpyruvate; 3-Dimethylallyl-4-hydroxymandelic acid; 3-Dimethylallyl-4-hydroxybenzoate; 3-Dimethylallyl-4-hydroxybenzaldehyde; 3-Dimethylallyl-beta-hydroxy-L-tyrosyl-[pcp]; L-Tyrosyl-[pcp]; beta-Hydroxy-L-tyrosyl-[pcp]; beta-Keto-L-tyrosyl-[pcp]; 2-Hydroxy-beta-keto-L-tyrosyl-[pcp]; 3-Amino-4,7-dihydroxycoumarin; 3-Amino-4,7-dihydroxy-8-chlorocoumarin; L-Prolyl-[pcp]; Chlorobiocic acid; Novclobiocin 105; Novclobiocin 104; Novobiocic acid; Demethyldecarbamoylnovobiocin; Decarbamoylnovobiocin; 3-Methylpyrrole-2,4-dicarboxylic acid; Coumermic acid; Coumermycin D; dTDP-5-dimethyl-L-lyxose; Pyrrole-2-carbonyl-[pcp]; 8-Demethylnovobiocic acid; 5-[[(4,7-Dihydroxy-2-oxo-2H-1-benzopyran-3-yl)amino]carbonyl]-4-methyl-1H-pyrrole-3-carboxylate

Related pathways:
Arginine and proline metabolism; Phenylalanine, tyrosine and tryptophan biosynthesis
